model_EMatrix_LB_no_low (opencobra/cobratoolbox): Reactions with no subsystem (part 45 of 85)
Organism: an organism or community that the file does not name
12155 reactions.

3966. tl_elo_b3780_12_rib1
   5040 EF-G.GTP + 300 EF-Tu.GTP.ala1-tRNA + 192 EF-Tu.GTP.ala2-tRNA + 372 EF-Tu.GTP.arg1-tRNA + 12 EF-Tu.GTP.argU-tRNA + 12 EF-Tu.GTP.argX-tRNA + 180 EF-Tu.GTP.asn1-tRNA + 300 EF-Tu.GTP.asp1-tRNA + 48 EF-Tu.GTP.cysT-tRNA + 144 EF-Tu.GTP.gln1-tRNA + 24 EF-Tu.GTP.gln2-tRNA + 336 EF-Tu.GTP.glu1-tRNA + 324 EF-Tu.GTP.gly1-tRNA + 48 EF-Tu.GTP.glyU-tRNA + 192 EF-Tu.GTP.hisR-tRNA + 300 EF-Tu.GTP.ile1-tRNA + 300 EF-Tu.GTP.leu1-tRNA + 72 EF-Tu.GTP.leu2-tRNA + 144 EF-Tu.GTP.leuU-tRNA + 60 EF-Tu.GTP.leuZ-tRNA + 240 EF-Tu.GTP.lys1-tRNA + 96 EF-Tu.GTP.met1-tRNA + 156 EF-Tu.GTP.phe1-tRNA + 168 EF-Tu.GTP.pro1-tRNA + 48 EF-Tu.GTP.pro2-tRNA + 24 EF-Tu.GTP.proL-tRNA + 24 EF-Tu.GTP.proM-tRNA + 24 EF-Tu.GTP.ser1-tRNA + 36 EF-Tu.GTP.ser2-tRNA + 12 EF-Tu.GTP.ser3-tRNA + 36 EF-Tu.GTP.serT-tRNA + 60 EF-Tu.GTP.serV-tRNA + 96 EF-Tu.GTP.thr1-tRNA + 24 EF-Tu.GTP.thr2-tRNA + 144 EF-Tu.GTP.thr3-tRNA + 60 EF-Tu.GTP.thrU-tRNA + 36 EF-Tu.GTP.trpT-tRNA + 156 EF-Tu.GTP.tyr1-tRNA + 144 EF-Tu.GTP.val1-tRNA + 36 EF-Tu.GTP.val2-tRNA + 60 EF-Tu.GTP.val3-tRNA + 25200 mg2 + rib_ini_b3780_12 -> rib_70_elo1_b3780_12_cplx

3967. tl_elo_b3780_12_rib2
   5028 H2O + rib_70_elo1_b3780_12_cplx -> 5028 EF-G.GDP + 5028 EF-Tu.GDP + 300 ala1_tRNA + 192 ala2_tRNA + 372 arg1_tRNA + 12 argU_tRNA + 12 argX_tRNA + 180 asn1_tRNA + 300 asp1_tRNA + 48 cysT_tRNA + 12 fmet_tRNA + 144 gln1_tRNA + 24 gln2_tRNA + 336 glu1_tRNA + 312 gly1_tRNA + 48 glyU_tRNA + 10056 H+ + 192 hisR_tRNA + 300 ile1_tRNA + 300 leu1_tRNA + 72 leu2_tRNA + 144 leuU_tRNA + 60 leuZ_tRNA + 240 lys1_tRNA + 96 met1_tRNA + 25200 mg2 + 156 phe1_tRNA + 10056 Phosphate + 168 pro1_tRNA + 48 pro2_tRNA + 24 proL_tRNA + 24 proM_tRNA + rib_70_elo2_b3780_12_cplx + 24 ser1_tRNA + 36 ser2_tRNA + 12 ser3_tRNA + 36 serT_tRNA + 60 serV_tRNA + 96 thr1_tRNA + 24 thr2_tRNA + 144 thr3_tRNA + 60 thrU_tRNA + 36 trpT_tRNA + 156 tyr1_tRNA + 144 val1_tRNA + 36 val2_tRNA + 60 val3_tRNA

3968. tl_elo_b3780_1_rib1
   420 EF-G.GTP + 25 EF-Tu.GTP.ala1-tRNA + 16 EF-Tu.GTP.ala2-tRNA + 31 EF-Tu.GTP.arg1-tRNA + EF-Tu.GTP.argU-tRNA + EF-Tu.GTP.argX-tRNA + 15 EF-Tu.GTP.asn1-tRNA + 25 EF-Tu.GTP.asp1-tRNA + 4 EF-Tu.GTP.cysT-tRNA + 12 EF-Tu.GTP.gln1-tRNA + 2 EF-Tu.GTP.gln2-tRNA + 28 EF-Tu.GTP.glu1-tRNA + 27 EF-Tu.GTP.gly1-tRNA + 4 EF-Tu.GTP.glyU-tRNA + 16 EF-Tu.GTP.hisR-tRNA + 25 EF-Tu.GTP.ile1-tRNA + 25 EF-Tu.GTP.leu1-tRNA + 6 EF-Tu.GTP.leu2-tRNA + 12 EF-Tu.GTP.leuU-tRNA + 5 EF-Tu.GTP.leuZ-tRNA + 20 EF-Tu.GTP.lys1-tRNA + 8 EF-Tu.GTP.met1-tRNA + 13 EF-Tu.GTP.phe1-tRNA + 14 EF-Tu.GTP.pro1-tRNA + 4 EF-Tu.GTP.pro2-tRNA + 2 EF-Tu.GTP.proL-tRNA + 2 EF-Tu.GTP.proM-tRNA + 2 EF-Tu.GTP.ser1-tRNA + 3 EF-Tu.GTP.ser2-tRNA + EF-Tu.GTP.ser3-tRNA + 3 EF-Tu.GTP.serT-tRNA + 5 EF-Tu.GTP.serV-tRNA + 8 EF-Tu.GTP.thr1-tRNA + 2 EF-Tu.GTP.thr2-tRNA + 12 EF-Tu.GTP.thr3-tRNA + 5 EF-Tu.GTP.thrU-tRNA + 3 EF-Tu.GTP.trpT-tRNA + 13 EF-Tu.GTP.tyr1-tRNA + 12 EF-Tu.GTP.val1-tRNA + 3 EF-Tu.GTP.val2-tRNA + 5 EF-Tu.GTP.val3-tRNA + 2100 mg2 + rib_ini_b3780_1 -> rib_70_elo1_b3780_1_cplx

3969. tl_elo_b3780_1_rib2
   419 H2O + rib_70_elo1_b3780_1_cplx -> 419 EF-G.GDP + 419 EF-Tu.GDP + 25 ala1_tRNA + 16 ala2_tRNA + 31 arg1_tRNA + argU_tRNA + argX_tRNA + 15 asn1_tRNA + 25 asp1_tRNA + 4 cysT_tRNA + fmet_tRNA + 12 gln1_tRNA + 2 gln2_tRNA + 28 glu1_tRNA + 26 gly1_tRNA + 4 glyU_tRNA + 838 H+ + 16 hisR_tRNA + 25 ile1_tRNA + 25 leu1_tRNA + 6 leu2_tRNA + 12 leuU_tRNA + 5 leuZ_tRNA + 20 lys1_tRNA + 8 met1_tRNA + 2100 mg2 + 13 phe1_tRNA + 838 Phosphate + 14 pro1_tRNA + 4 pro2_tRNA + 2 proL_tRNA + 2 proM_tRNA + rib_70_elo2_b3780_1_cplx + 2 ser1_tRNA + 3 ser2_tRNA + ser3_tRNA + 3 serT_tRNA + 5 serV_tRNA + 8 thr1_tRNA + 2 thr2_tRNA + 12 thr3_tRNA + 5 thrU_tRNA + 3 trpT_tRNA + 13 tyr1_tRNA + 12 val1_tRNA + 3 val2_tRNA + 5 val3_tRNA

3970. tl_elo_b3780_24_rib1
   10080 EF-G.GTP + 600 EF-Tu.GTP.ala1-tRNA + 384 EF-Tu.GTP.ala2-tRNA + 744 EF-Tu.GTP.arg1-tRNA + 24 EF-Tu.GTP.argU-tRNA + 24 EF-Tu.GTP.argX-tRNA + 360 EF-Tu.GTP.asn1-tRNA + 600 EF-Tu.GTP.asp1-tRNA + 96 EF-Tu.GTP.cysT-tRNA + 288 EF-Tu.GTP.gln1-tRNA + 48 EF-Tu.GTP.gln2-tRNA + 672 EF-Tu.GTP.glu1-tRNA + 648 EF-Tu.GTP.gly1-tRNA + 96 EF-Tu.GTP.glyU-tRNA + 384 EF-Tu.GTP.hisR-tRNA + 600 EF-Tu.GTP.ile1-tRNA + 600 EF-Tu.GTP.leu1-tRNA + 144 EF-Tu.GTP.leu2-tRNA + 288 EF-Tu.GTP.leuU-tRNA + 120 EF-Tu.GTP.leuZ-tRNA + 480 EF-Tu.GTP.lys1-tRNA + 192 EF-Tu.GTP.met1-tRNA + 312 EF-Tu.GTP.phe1-tRNA + 336 EF-Tu.GTP.pro1-tRNA + 96 EF-Tu.GTP.pro2-tRNA + 48 EF-Tu.GTP.proL-tRNA + 48 EF-Tu.GTP.proM-tRNA + 48 EF-Tu.GTP.ser1-tRNA + 72 EF-Tu.GTP.ser2-tRNA + 24 EF-Tu.GTP.ser3-tRNA + 72 EF-Tu.GTP.serT-tRNA + 120 EF-Tu.GTP.serV-tRNA + 192 EF-Tu.GTP.thr1-tRNA + 48 EF-Tu.GTP.thr2-tRNA + 288 EF-Tu.GTP.thr3-tRNA + 120 EF-Tu.GTP.thrU-tRNA + 72 EF-Tu.GTP.trpT-tRNA + 312 EF-Tu.GTP.tyr1-tRNA + 288 EF-Tu.GTP.val1-tRNA + 72 EF-Tu.GTP.val2-tRNA + 120 EF-Tu.GTP.val3-tRNA + 50400 mg2 + rib_ini_b3780_24 -> rib_70_elo1_b3780_24_cplx

3971. tl_elo_b3780_24_rib2
   10056 H2O + rib_70_elo1_b3780_24_cplx -> 10056 EF-G.GDP + 10056 EF-Tu.GDP + 600 ala1_tRNA + 384 ala2_tRNA + 744 arg1_tRNA + 24 argU_tRNA + 24 argX_tRNA + 360 asn1_tRNA + 600 asp1_tRNA + 96 cysT_tRNA + 24 fmet_tRNA + 288 gln1_tRNA + 48 gln2_tRNA + 672 glu1_tRNA + 624 gly1_tRNA + 96 glyU_tRNA + 20112 H+ + 384 hisR_tRNA + 600 ile1_tRNA + 600 leu1_tRNA + 144 leu2_tRNA + 288 leuU_tRNA + 120 leuZ_tRNA + 480 lys1_tRNA + 192 met1_tRNA + 50400 mg2 + 312 phe1_tRNA + 20112 Phosphate + 336 pro1_tRNA + 96 pro2_tRNA + 48 proL_tRNA + 48 proM_tRNA + rib_70_elo2_b3780_24_cplx + 48 ser1_tRNA + 72 ser2_tRNA + 24 ser3_tRNA + 72 serT_tRNA + 120 serV_tRNA + 192 thr1_tRNA + 48 thr2_tRNA + 288 thr3_tRNA + 120 thrU_tRNA + 72 trpT_tRNA + 312 tyr1_tRNA + 288 val1_tRNA + 72 val2_tRNA + 120 val3_tRNA

3972. tl_elo_b3782_1_rib1
   32 EF-G.GTP + EF-Tu.GTP.ala1-tRNA + 4 EF-Tu.GTP.arg1-tRNA + EF-Tu.GTP.argW-tRNA + EF-Tu.GTP.asn1-tRNA + EF-Tu.GTP.asp1-tRNA + EF-Tu.GTP.cysT-tRNA + 2 EF-Tu.GTP.gln1-tRNA + EF-Tu.GTP.glu1-tRNA + EF-Tu.GTP.gly1-tRNA + EF-Tu.GTP.ile1-tRNA + EF-Tu.GTP.leuU-tRNA + EF-Tu.GTP.lys1-tRNA + EF-Tu.GTP.met1-tRNA + EF-Tu.GTP.phe1-tRNA + EF-Tu.GTP.pro1-tRNA + EF-Tu.GTP.pro2-tRNA + 4 EF-Tu.GTP.ser2-tRNA + EF-Tu.GTP.ser3-tRNA + EF-Tu.GTP.serT-tRNA + 3 EF-Tu.GTP.serV-tRNA + EF-Tu.GTP.thr1-tRNA + EF-Tu.GTP.tyr1-tRNA + EF-Tu.GTP.val1-tRNA + 160 mg2 + rib_ini_b3782_1 -> rib_70_elo1_b3782_1_cplx

3973. tl_elo_b3782_1_rib2
   31 H2O + rib_70_elo1_b3782_1_cplx -> 31 EF-G.GDP + 31 EF-Tu.GDP + ala1_tRNA + 3 arg1_tRNA + argW_tRNA + asn1_tRNA + asp1_tRNA + cysT_tRNA + fmet_tRNA + 2 gln1_tRNA + glu1_tRNA + gly1_tRNA + 62 H+ + ile1_tRNA + leuU_tRNA + lys1_tRNA + met1_tRNA + 160 mg2 + phe1_tRNA + 62 Phosphate + pro1_tRNA + pro2_tRNA + rib_70_elo2_b3782_1_cplx + 4 ser2_tRNA + ser3_tRNA + serT_tRNA + 3 serV_tRNA + thr1_tRNA + tyr1_tRNA + val1_tRNA

3974. tl_elo_b3783_12_rib1
   5016 EF-G.GTP + 288 EF-Tu.GTP.ala1-tRNA + 84 EF-Tu.GTP.ala2-tRNA + 360 EF-Tu.GTP.arg1-tRNA + 252 EF-Tu.GTP.asn1-tRNA + 276 EF-Tu.GTP.asp1-tRNA + 12 EF-Tu.GTP.cysT-tRNA + 120 EF-Tu.GTP.gln1-tRNA + 12 EF-Tu.GTP.gln2-tRNA + 432 EF-Tu.GTP.glu1-tRNA + 324 EF-Tu.GTP.gly1-tRNA + 12 EF-Tu.GTP.glyT-tRNA + 12 EF-Tu.GTP.glyU-tRNA + 96 EF-Tu.GTP.hisR-tRNA + 360 EF-Tu.GTP.ile1-tRNA + 12 EF-Tu.GTP.ile2-tRNA + 336 EF-Tu.GTP.leu1-tRNA + 24 EF-Tu.GTP.leu2-tRNA + 132 EF-Tu.GTP.leuU-tRNA + 36 EF-Tu.GTP.leuZ-tRNA + 336 EF-Tu.GTP.lys1-tRNA + 180 EF-Tu.GTP.met1-tRNA + 192 EF-Tu.GTP.phe1-tRNA + 144 EF-Tu.GTP.pro1-tRNA + 48 EF-Tu.GTP.pro2-tRNA + 12 EF-Tu.GTP.proL-tRNA + 48 EF-Tu.GTP.ser1-tRNA + 108 EF-Tu.GTP.ser2-tRNA + 36 EF-Tu.GTP.serT-tRNA + 60 EF-Tu.GTP.serV-tRNA + 156 EF-Tu.GTP.thr1-tRNA + 72 EF-Tu.GTP.thr2-tRNA + 36 EF-Tu.GTP.thr3-tRNA + 12 EF-Tu.GTP.thrU-tRNA + 12 EF-Tu.GTP.trpT-tRNA + 84 EF-Tu.GTP.tyr1-tRNA + 120 EF-Tu.GTP.val1-tRNA + 12 EF-Tu.GTP.val2-tRNA + 168 EF-Tu.GTP.val3-tRNA + 25080 mg2 + rib_ini_b3783_12 -> rib_70_elo1_b3783_12_cplx

3975. tl_elo_b3783_12_rib2
   5004 H2O + rib_70_elo1_b3783_12_cplx -> 5004 EF-G.GDP + 5004 EF-Tu.GDP + 288 ala1_tRNA + 84 ala2_tRNA + 360 arg1_tRNA + 252 asn1_tRNA + 276 asp1_tRNA + 12 cysT_tRNA + 12 fmet_tRNA + 120 gln1_tRNA + 12 gln2_tRNA + 432 glu1_tRNA + 324 gly1_tRNA + 12 glyT_tRNA + 12 glyU_tRNA + 10008 H+ + 96 hisR_tRNA + 360 ile1_tRNA + 12 ile2_tRNA + 336 leu1_tRNA + 24 leu2_tRNA + 132 leuU_tRNA + 36 leuZ_tRNA + 336 lys1_tRNA + 180 met1_tRNA + 25080 mg2 + 192 phe1_tRNA + 10008 Phosphate + 144 pro1_tRNA + 48 pro2_tRNA + 12 proL_tRNA + rib_70_elo2_b3783_12_cplx + 48 ser1_tRNA + 108 ser2_tRNA + 24 serT_tRNA + 60 serV_tRNA + 156 thr1_tRNA + 72 thr2_tRNA + 36 thr3_tRNA + 12 thrU_tRNA + 12 trpT_tRNA + 84 tyr1_tRNA + 120 val1_tRNA + 12 val2_tRNA + 168 val3_tRNA

3976. tl_elo_b3783_1_rib1
   418 EF-G.GTP + 24 EF-Tu.GTP.ala1-tRNA + 7 EF-Tu.GTP.ala2-tRNA + 30 EF-Tu.GTP.arg1-tRNA + 21 EF-Tu.GTP.asn1-tRNA + 23 EF-Tu.GTP.asp1-tRNA + EF-Tu.GTP.cysT-tRNA + 10 EF-Tu.GTP.gln1-tRNA + EF-Tu.GTP.gln2-tRNA + 36 EF-Tu.GTP.glu1-tRNA + 27 EF-Tu.GTP.gly1-tRNA + EF-Tu.GTP.glyT-tRNA + EF-Tu.GTP.glyU-tRNA + 8 EF-Tu.GTP.hisR-tRNA + 30 EF-Tu.GTP.ile1-tRNA + EF-Tu.GTP.ile2-tRNA + 28 EF-Tu.GTP.leu1-tRNA + 2 EF-Tu.GTP.leu2-tRNA + 11 EF-Tu.GTP.leuU-tRNA + 3 EF-Tu.GTP.leuZ-tRNA + 28 EF-Tu.GTP.lys1-tRNA + 15 EF-Tu.GTP.met1-tRNA + 16 EF-Tu.GTP.phe1-tRNA + 12 EF-Tu.GTP.pro1-tRNA + 4 EF-Tu.GTP.pro2-tRNA + EF-Tu.GTP.proL-tRNA + 4 EF-Tu.GTP.ser1-tRNA + 9 EF-Tu.GTP.ser2-tRNA + 3 EF-Tu.GTP.serT-tRNA + 5 EF-Tu.GTP.serV-tRNA + 13 EF-Tu.GTP.thr1-tRNA + 6 EF-Tu.GTP.thr2-tRNA + 3 EF-Tu.GTP.thr3-tRNA + EF-Tu.GTP.thrU-tRNA + EF-Tu.GTP.trpT-tRNA + 7 EF-Tu.GTP.tyr1-tRNA + 10 EF-Tu.GTP.val1-tRNA + EF-Tu.GTP.val2-tRNA + 14 EF-Tu.GTP.val3-tRNA + 2090 mg2 + rib_ini_b3783_1 -> rib_70_elo1_b3783_1_cplx

3977. tl_elo_b3783_1_rib2
   417 H2O + rib_70_elo1_b3783_1_cplx -> 417 EF-G.GDP + 417 EF-Tu.GDP + 24 ala1_tRNA + 7 ala2_tRNA + 30 arg1_tRNA + 21 asn1_tRNA + 23 asp1_tRNA + cysT_tRNA + fmet_tRNA + 10 gln1_tRNA + gln2_tRNA + 36 glu1_tRNA + 27 gly1_tRNA + glyT_tRNA + glyU_tRNA + 834 H+ + 8 hisR_tRNA + 30 ile1_tRNA + ile2_tRNA + 28 leu1_tRNA + 2 leu2_tRNA + 11 leuU_tRNA + 3 leuZ_tRNA + 28 lys1_tRNA + 15 met1_tRNA + 2090 mg2 + 16 phe1_tRNA + 834 Phosphate + 12 pro1_tRNA + 4 pro2_tRNA + proL_tRNA + rib_70_elo2_b3783_1_cplx + 4 ser1_tRNA + 9 ser2_tRNA + 2 serT_tRNA + 5 serV_tRNA + 13 thr1_tRNA + 6 thr2_tRNA + 3 thr3_tRNA + thrU_tRNA + trpT_tRNA + 7 tyr1_tRNA + 10 val1_tRNA + val2_tRNA + 14 val3_tRNA

3978. tl_elo_b3783_24_rib1
   10032 EF-G.GTP + 576 EF-Tu.GTP.ala1-tRNA + 168 EF-Tu.GTP.ala2-tRNA + 720 EF-Tu.GTP.arg1-tRNA + 504 EF-Tu.GTP.asn1-tRNA + 552 EF-Tu.GTP.asp1-tRNA + 24 EF-Tu.GTP.cysT-tRNA + 240 EF-Tu.GTP.gln1-tRNA + 24 EF-Tu.GTP.gln2-tRNA + 864 EF-Tu.GTP.glu1-tRNA + 648 EF-Tu.GTP.gly1-tRNA + 24 EF-Tu.GTP.glyT-tRNA + 24 EF-Tu.GTP.glyU-tRNA + 192 EF-Tu.GTP.hisR-tRNA + 720 EF-Tu.GTP.ile1-tRNA + 24 EF-Tu.GTP.ile2-tRNA + 672 EF-Tu.GTP.leu1-tRNA + 48 EF-Tu.GTP.leu2-tRNA + 264 EF-Tu.GTP.leuU-tRNA + 72 EF-Tu.GTP.leuZ-tRNA + 672 EF-Tu.GTP.lys1-tRNA + 360 EF-Tu.GTP.met1-tRNA + 384 EF-Tu.GTP.phe1-tRNA + 288 EF-Tu.GTP.pro1-tRNA + 96 EF-Tu.GTP.pro2-tRNA + 24 EF-Tu.GTP.proL-tRNA + 96 EF-Tu.GTP.ser1-tRNA + 216 EF-Tu.GTP.ser2-tRNA + 72 EF-Tu.GTP.serT-tRNA + 120 EF-Tu.GTP.serV-tRNA + 312 EF-Tu.GTP.thr1-tRNA + 144 EF-Tu.GTP.thr2-tRNA + 72 EF-Tu.GTP.thr3-tRNA + 24 EF-Tu.GTP.thrU-tRNA + 24 EF-Tu.GTP.trpT-tRNA + 168 EF-Tu.GTP.tyr1-tRNA + 240 EF-Tu.GTP.val1-tRNA + 24 EF-Tu.GTP.val2-tRNA + 336 EF-Tu.GTP.val3-tRNA + 50160 mg2 + rib_ini_b3783_24 -> rib_70_elo1_b3783_24_cplx

3979. tl_elo_b3783_24_rib2
   10008 H2O + rib_70_elo1_b3783_24_cplx -> 10008 EF-G.GDP + 10008 EF-Tu.GDP + 576 ala1_tRNA + 168 ala2_tRNA + 720 arg1_tRNA + 504 asn1_tRNA + 552 asp1_tRNA + 24 cysT_tRNA + 24 fmet_tRNA + 240 gln1_tRNA + 24 gln2_tRNA + 864 glu1_tRNA + 648 gly1_tRNA + 24 glyT_tRNA + 24 glyU_tRNA + 20016 H+ + 192 hisR_tRNA + 720 ile1_tRNA + 24 ile2_tRNA + 672 leu1_tRNA + 48 leu2_tRNA + 264 leuU_tRNA + 72 leuZ_tRNA + 672 lys1_tRNA + 360 met1_tRNA + 50160 mg2 + 384 phe1_tRNA + 20016 Phosphate + 288 pro1_tRNA + 96 pro2_tRNA + 24 proL_tRNA + rib_70_elo2_b3783_24_cplx + 96 ser1_tRNA + 216 ser2_tRNA + 48 serT_tRNA + 120 serV_tRNA + 312 thr1_tRNA + 144 thr2_tRNA + 72 thr3_tRNA + 24 thrU_tRNA + 24 trpT_tRNA + 168 tyr1_tRNA + 240 val1_tRNA + 24 val2_tRNA + 336 val3_tRNA

3980. tl_elo_b3885_11_rib1
   2178 EF-G.GTP + 143 EF-Tu.GTP.ala1-tRNA + 44 EF-Tu.GTP.ala2-tRNA + 110 EF-Tu.GTP.arg1-tRNA + 77 EF-Tu.GTP.asn1-tRNA + 154 EF-Tu.GTP.asp1-tRNA + 22 EF-Tu.GTP.cysT-tRNA + 77 EF-Tu.GTP.gln1-tRNA + 11 EF-Tu.GTP.gln2-tRNA + 165 EF-Tu.GTP.glu1-tRNA + 44 EF-Tu.GTP.gly1-tRNA + 22 EF-Tu.GTP.glyT-tRNA + 44 EF-Tu.GTP.glyU-tRNA + 110 EF-Tu.GTP.hisR-tRNA + 143 EF-Tu.GTP.ile1-tRNA + 11 EF-Tu.GTP.ile2-tRNA + 110 EF-Tu.GTP.leu1-tRNA + 11 EF-Tu.GTP.leu2-tRNA + 33 EF-Tu.GTP.leuU-tRNA + 22 EF-Tu.GTP.leuW-tRNA + 33 EF-Tu.GTP.leuZ-tRNA + 77 EF-Tu.GTP.lys1-tRNA + 44 EF-Tu.GTP.met1-tRNA + 132 EF-Tu.GTP.phe1-tRNA + 66 EF-Tu.GTP.pro1-tRNA + 11 EF-Tu.GTP.pro2-tRNA + 11 EF-Tu.GTP.proL-tRNA + 11 EF-Tu.GTP.ser1-tRNA + 11 EF-Tu.GTP.ser2-tRNA + 22 EF-Tu.GTP.ser3-tRNA + 11 EF-Tu.GTP.serT-tRNA + 66 EF-Tu.GTP.serV-tRNA + 66 EF-Tu.GTP.thr1-tRNA + 22 EF-Tu.GTP.thr3-tRNA + 33 EF-Tu.GTP.trpT-tRNA + 66 EF-Tu.GTP.tyr1-tRNA + 99 EF-Tu.GTP.val1-tRNA + 22 EF-Tu.GTP.val2-tRNA + 22 EF-Tu.GTP.val3-tRNA + 10890 mg2 + rib_ini_b3885_11 -> rib_70_elo1_b3885_11_cplx

3981. tl_elo_b3885_11_rib2
   2167 H2O + rib_70_elo1_b3885_11_cplx -> 2167 EF-G.GDP + 2167 EF-Tu.GDP + 143 ala1_tRNA + 44 ala2_tRNA + 110 arg1_tRNA + 77 asn1_tRNA + 154 asp1_tRNA + 11 cysT_tRNA + 11 fmet_tRNA + 77 gln1_tRNA + 11 gln2_tRNA + 165 glu1_tRNA + 44 gly1_tRNA + 22 glyT_tRNA + 44 glyU_tRNA + 4334 H+ + 110 hisR_tRNA + 143 ile1_tRNA + 11 ile2_tRNA + 110 leu1_tRNA + 11 leu2_tRNA + 33 leuU_tRNA + 22 leuW_tRNA + 33 leuZ_tRNA + 77 lys1_tRNA + 44 met1_tRNA + 10890 mg2 + 132 phe1_tRNA + 4334 Phosphate + 66 pro1_tRNA + 11 pro2_tRNA + 11 proL_tRNA + rib_70_elo2_b3885_11_cplx + 11 ser1_tRNA + 11 ser2_tRNA + 22 ser3_tRNA + 11 serT_tRNA + 66 serV_tRNA + 66 thr1_tRNA + 22 thr3_tRNA + 33 trpT_tRNA + 66 tyr1_tRNA + 99 val1_tRNA + 22 val2_tRNA + 22 val3_tRNA

3982. tl_elo_b3885_1_rib1
   198 EF-G.GTP + 13 EF-Tu.GTP.ala1-tRNA + 4 EF-Tu.GTP.ala2-tRNA + 10 EF-Tu.GTP.arg1-tRNA + 7 EF-Tu.GTP.asn1-tRNA + 14 EF-Tu.GTP.asp1-tRNA + 2 EF-Tu.GTP.cysT-tRNA + 7 EF-Tu.GTP.gln1-tRNA + EF-Tu.GTP.gln2-tRNA + 15 EF-Tu.GTP.glu1-tRNA + 4 EF-Tu.GTP.gly1-tRNA + 2 EF-Tu.GTP.glyT-tRNA + 4 EF-Tu.GTP.glyU-tRNA + 10 EF-Tu.GTP.hisR-tRNA + 13 EF-Tu.GTP.ile1-tRNA + EF-Tu.GTP.ile2-tRNA + 10 EF-Tu.GTP.leu1-tRNA + EF-Tu.GTP.leu2-tRNA + 3 EF-Tu.GTP.leuU-tRNA + 2 EF-Tu.GTP.leuW-tRNA + 3 EF-Tu.GTP.leuZ-tRNA + 7 EF-Tu.GTP.lys1-tRNA + 4 EF-Tu.GTP.met1-tRNA + 12 EF-Tu.GTP.phe1-tRNA + 6 EF-Tu.GTP.pro1-tRNA + EF-Tu.GTP.pro2-tRNA + EF-Tu.GTP.proL-tRNA + EF-Tu.GTP.ser1-tRNA + EF-Tu.GTP.ser2-tRNA + 2 EF-Tu.GTP.ser3-tRNA + EF-Tu.GTP.serT-tRNA + 6 EF-Tu.GTP.serV-tRNA + 6 EF-Tu.GTP.thr1-tRNA + 2 EF-Tu.GTP.thr3-tRNA + 3 EF-Tu.GTP.trpT-tRNA + 6 EF-Tu.GTP.tyr1-tRNA + 9 EF-Tu.GTP.val1-tRNA + 2 EF-Tu.GTP.val2-tRNA + 2 EF-Tu.GTP.val3-tRNA + 990 mg2 + rib_ini_b3885_1 -> rib_70_elo1_b3885_1_cplx

3983. tl_elo_b3885_1_rib2
   197 H2O + rib_70_elo1_b3885_1_cplx -> 197 EF-G.GDP + 197 EF-Tu.GDP + 13 ala1_tRNA + 4 ala2_tRNA + 10 arg1_tRNA + 7 asn1_tRNA + 14 asp1_tRNA + cysT_tRNA + fmet_tRNA + 7 gln1_tRNA + gln2_tRNA + 15 glu1_tRNA + 4 gly1_tRNA + 2 glyT_tRNA + 4 glyU_tRNA + 394 H+ + 10 hisR_tRNA + 13 ile1_tRNA + ile2_tRNA + 10 leu1_tRNA + leu2_tRNA + 3 leuU_tRNA + 2 leuW_tRNA + 3 leuZ_tRNA + 7 lys1_tRNA + 4 met1_tRNA + 990 mg2 + 12 phe1_tRNA + 394 Phosphate + 6 pro1_tRNA + pro2_tRNA + proL_tRNA + rib_70_elo2_b3885_1_cplx + ser1_tRNA + ser2_tRNA + 2 ser3_tRNA + serT_tRNA + 6 serV_tRNA + 6 thr1_tRNA + 2 thr3_tRNA + 3 trpT_tRNA + 6 tyr1_tRNA + 9 val1_tRNA + 2 val2_tRNA + 2 val3_tRNA

3984. tl_elo_b3885_5_rib1
   990 EF-G.GTP + 65 EF-Tu.GTP.ala1-tRNA + 20 EF-Tu.GTP.ala2-tRNA + 50 EF-Tu.GTP.arg1-tRNA + 35 EF-Tu.GTP.asn1-tRNA + 70 EF-Tu.GTP.asp1-tRNA + 10 EF-Tu.GTP.cysT-tRNA + 35 EF-Tu.GTP.gln1-tRNA + 5 EF-Tu.GTP.gln2-tRNA + 75 EF-Tu.GTP.glu1-tRNA + 20 EF-Tu.GTP.gly1-tRNA + 10 EF-Tu.GTP.glyT-tRNA + 20 EF-Tu.GTP.glyU-tRNA + 50 EF-Tu.GTP.hisR-tRNA + 65 EF-Tu.GTP.ile1-tRNA + 5 EF-Tu.GTP.ile2-tRNA + 50 EF-Tu.GTP.leu1-tRNA + 5 EF-Tu.GTP.leu2-tRNA + 15 EF-Tu.GTP.leuU-tRNA + 10 EF-Tu.GTP.leuW-tRNA + 15 EF-Tu.GTP.leuZ-tRNA + 35 EF-Tu.GTP.lys1-tRNA + 20 EF-Tu.GTP.met1-tRNA + 60 EF-Tu.GTP.phe1-tRNA + 30 EF-Tu.GTP.pro1-tRNA + 5 EF-Tu.GTP.pro2-tRNA + 5 EF-Tu.GTP.proL-tRNA + 5 EF-Tu.GTP.ser1-tRNA + 5 EF-Tu.GTP.ser2-tRNA + 10 EF-Tu.GTP.ser3-tRNA + 5 EF-Tu.GTP.serT-tRNA + 30 EF-Tu.GTP.serV-tRNA + 30 EF-Tu.GTP.thr1-tRNA + 10 EF-Tu.GTP.thr3-tRNA + 15 EF-Tu.GTP.trpT-tRNA + 30 EF-Tu.GTP.tyr1-tRNA + 45 EF-Tu.GTP.val1-tRNA + 10 EF-Tu.GTP.val2-tRNA + 10 EF-Tu.GTP.val3-tRNA + 4950 mg2 + rib_ini_b3885_5 -> rib_70_elo1_b3885_5_cplx

3985. tl_elo_b3885_5_rib2
   985 H2O + rib_70_elo1_b3885_5_cplx -> 985 EF-G.GDP + 985 EF-Tu.GDP + 65 ala1_tRNA + 20 ala2_tRNA + 50 arg1_tRNA + 35 asn1_tRNA + 70 asp1_tRNA + 5 cysT_tRNA + 5 fmet_tRNA + 35 gln1_tRNA + 5 gln2_tRNA + 75 glu1_tRNA + 20 gly1_tRNA + 10 glyT_tRNA + 20 glyU_tRNA + 1970 H+ + 50 hisR_tRNA + 65 ile1_tRNA + 5 ile2_tRNA + 50 leu1_tRNA + 5 leu2_tRNA + 15 leuU_tRNA + 10 leuW_tRNA + 15 leuZ_tRNA + 35 lys1_tRNA + 20 met1_tRNA + 4950 mg2 + 60 phe1_tRNA + 1970 Phosphate + 30 pro1_tRNA + 5 pro2_tRNA + 5 proL_tRNA + rib_70_elo2_b3885_5_cplx + 5 ser1_tRNA + 5 ser2_tRNA + 10 ser3_tRNA + 5 serT_tRNA + 30 serV_tRNA + 30 thr1_tRNA + 10 thr3_tRNA + 15 trpT_tRNA + 30 tyr1_tRNA + 45 val1_tRNA + 10 val2_tRNA + 10 val3_tRNA

3986. tl_elo_b3886_17_rib1
   4913 EF-G.GTP + 340 EF-Tu.GTP.ala1-tRNA + 187 EF-Tu.GTP.ala2-tRNA + 204 EF-Tu.GTP.arg1-tRNA + 17 EF-Tu.GTP.argW-tRNA + 17 EF-Tu.GTP.argX-tRNA + 153 EF-Tu.GTP.asn1-tRNA + 187 EF-Tu.GTP.asp1-tRNA + 34 EF-Tu.GTP.cysT-tRNA + 68 EF-Tu.GTP.gln1-tRNA + 68 EF-Tu.GTP.gln2-tRNA + 153 EF-Tu.GTP.glu1-tRNA + 102 EF-Tu.GTP.gly1-tRNA + 17 EF-Tu.GTP.glyT-tRNA + 85 EF-Tu.GTP.glyU-tRNA + 34 EF-Tu.GTP.hisR-tRNA + 408 EF-Tu.GTP.ile1-tRNA + 238 EF-Tu.GTP.leu1-tRNA + 153 EF-Tu.GTP.leu2-tRNA + 204 EF-Tu.GTP.leuU-tRNA + 85 EF-Tu.GTP.leuW-tRNA + 68 EF-Tu.GTP.leuZ-tRNA + 170 EF-Tu.GTP.lys1-tRNA + 102 EF-Tu.GTP.met1-tRNA + 272 EF-Tu.GTP.phe1-tRNA + 68 EF-Tu.GTP.pro1-tRNA + 51 EF-Tu.GTP.pro2-tRNA + 34 EF-Tu.GTP.proL-tRNA + 51 EF-Tu.GTP.proM-tRNA + 102 EF-Tu.GTP.ser1-tRNA + 51 EF-Tu.GTP.ser3-tRNA + 34 EF-Tu.GTP.serT-tRNA + 119 EF-Tu.GTP.serV-tRNA + 136 EF-Tu.GTP.thr1-tRNA + 68 EF-Tu.GTP.thr2-tRNA + 17 EF-Tu.GTP.thr3-tRNA + 34 EF-Tu.GTP.thrU-tRNA + 187 EF-Tu.GTP.trpT-tRNA + 204 EF-Tu.GTP.tyr1-tRNA + 119 EF-Tu.GTP.val1-tRNA + 136 EF-Tu.GTP.val2-tRNA + 136 EF-Tu.GTP.val3-tRNA + 24565 mg2 + rib_ini_b3886_17 -> rib_70_elo1_b3886_17_cplx

3987. tl_elo_b3886_17_rib2
   4896 H2O + rib_70_elo1_b3886_17_cplx -> 4896 EF-G.GDP + 4896 EF-Tu.GDP + 340 ala1_tRNA + 187 ala2_tRNA + 204 arg1_tRNA + 17 argW_tRNA + 17 argX_tRNA + 153 asn1_tRNA + 187 asp1_tRNA + 34 cysT_tRNA + 17 fmet_tRNA + 68 gln1_tRNA + 68 gln2_tRNA + 153 glu1_tRNA + 102 gly1_tRNA + 17 glyT_tRNA + 85 glyU_tRNA + 9792 H+ + 34 hisR_tRNA + 408 ile1_tRNA + 238 leu1_tRNA + 153 leu2_tRNA + 204 leuU_tRNA + 85 leuW_tRNA + 68 leuZ_tRNA + 170 lys1_tRNA + 102 met1_tRNA + 24565 mg2 + 272 phe1_tRNA + 9792 Phosphate + 68 pro1_tRNA + 51 pro2_tRNA + 34 proL_tRNA + 34 proM_tRNA + rib_70_elo2_b3886_17_cplx + 102 ser1_tRNA + 51 ser3_tRNA + 34 serT_tRNA + 119 serV_tRNA + 136 thr1_tRNA + 68 thr2_tRNA + 17 thr3_tRNA + 34 thrU_tRNA + 187 trpT_tRNA + 204 tyr1_tRNA + 119 val1_tRNA + 136 val2_tRNA + 136 val3_tRNA

3988. tl_elo_b3886_1_rib1
   289 EF-G.GTP + 20 EF-Tu.GTP.ala1-tRNA + 11 EF-Tu.GTP.ala2-tRNA + 12 EF-Tu.GTP.arg1-tRNA + EF-Tu.GTP.argW-tRNA + EF-Tu.GTP.argX-tRNA + 9 EF-Tu.GTP.asn1-tRNA + 11 EF-Tu.GTP.asp1-tRNA + 2 EF-Tu.GTP.cysT-tRNA + 4 EF-Tu.GTP.gln1-tRNA + 4 EF-Tu.GTP.gln2-tRNA + 9 EF-Tu.GTP.glu1-tRNA + 6 EF-Tu.GTP.gly1-tRNA + EF-Tu.GTP.glyT-tRNA + 5 EF-Tu.GTP.glyU-tRNA + 2 EF-Tu.GTP.hisR-tRNA + 24 EF-Tu.GTP.ile1-tRNA + 14 EF-Tu.GTP.leu1-tRNA + 9 EF-Tu.GTP.leu2-tRNA + 12 EF-Tu.GTP.leuU-tRNA + 5 EF-Tu.GTP.leuW-tRNA + 4 EF-Tu.GTP.leuZ-tRNA + 10 EF-Tu.GTP.lys1-tRNA + 6 EF-Tu.GTP.met1-tRNA + 16 EF-Tu.GTP.phe1-tRNA + 4 EF-Tu.GTP.pro1-tRNA + 3 EF-Tu.GTP.pro2-tRNA + 2 EF-Tu.GTP.proL-tRNA + 3 EF-Tu.GTP.proM-tRNA + 6 EF-Tu.GTP.ser1-tRNA + 3 EF-Tu.GTP.ser3-tRNA + 2 EF-Tu.GTP.serT-tRNA + 7 EF-Tu.GTP.serV-tRNA + 8 EF-Tu.GTP.thr1-tRNA + 4 EF-Tu.GTP.thr2-tRNA + EF-Tu.GTP.thr3-tRNA + 2 EF-Tu.GTP.thrU-tRNA + 11 EF-Tu.GTP.trpT-tRNA + 12 EF-Tu.GTP.tyr1-tRNA + 7 EF-Tu.GTP.val1-tRNA + 8 EF-Tu.GTP.val2-tRNA + 8 EF-Tu.GTP.val3-tRNA + 1445 mg2 + rib_ini_b3886_1 -> rib_70_elo1_b3886_1_cplx

3989. tl_elo_b3886_1_rib2
   288 H2O + rib_70_elo1_b3886_1_cplx -> 288 EF-G.GDP + 288 EF-Tu.GDP + 20 ala1_tRNA + 11 ala2_tRNA + 12 arg1_tRNA + argW_tRNA + argX_tRNA + 9 asn1_tRNA + 11 asp1_tRNA + 2 cysT_tRNA + fmet_tRNA + 4 gln1_tRNA + 4 gln2_tRNA + 9 glu1_tRNA + 6 gly1_tRNA + glyT_tRNA + 5 glyU_tRNA + 576 H+ + 2 hisR_tRNA + 24 ile1_tRNA + 14 leu1_tRNA + 9 leu2_tRNA + 12 leuU_tRNA + 5 leuW_tRNA + 4 leuZ_tRNA + 10 lys1_tRNA + 6 met1_tRNA + 1445 mg2 + 16 phe1_tRNA + 576 Phosphate + 4 pro1_tRNA + 3 pro2_tRNA + 2 proL_tRNA + 2 proM_tRNA + rib_70_elo2_b3886_1_cplx + 6 ser1_tRNA + 3 ser3_tRNA + 2 serT_tRNA + 7 serV_tRNA + 8 thr1_tRNA + 4 thr2_tRNA + thr3_tRNA + 2 thrU_tRNA + 11 trpT_tRNA + 12 tyr1_tRNA + 7 val1_tRNA + 8 val2_tRNA + 8 val3_tRNA

3990. tl_elo_b3886_8_rib1
   2312 EF-G.GTP + 160 EF-Tu.GTP.ala1-tRNA + 88 EF-Tu.GTP.ala2-tRNA + 96 EF-Tu.GTP.arg1-tRNA + 8 EF-Tu.GTP.argW-tRNA + 8 EF-Tu.GTP.argX-tRNA + 72 EF-Tu.GTP.asn1-tRNA + 88 EF-Tu.GTP.asp1-tRNA + 16 EF-Tu.GTP.cysT-tRNA + 32 EF-Tu.GTP.gln1-tRNA + 32 EF-Tu.GTP.gln2-tRNA + 72 EF-Tu.GTP.glu1-tRNA + 48 EF-Tu.GTP.gly1-tRNA + 8 EF-Tu.GTP.glyT-tRNA + 40 EF-Tu.GTP.glyU-tRNA + 16 EF-Tu.GTP.hisR-tRNA + 192 EF-Tu.GTP.ile1-tRNA + 112 EF-Tu.GTP.leu1-tRNA + 72 EF-Tu.GTP.leu2-tRNA + 96 EF-Tu.GTP.leuU-tRNA + 40 EF-Tu.GTP.leuW-tRNA + 32 EF-Tu.GTP.leuZ-tRNA + 80 EF-Tu.GTP.lys1-tRNA + 48 EF-Tu.GTP.met1-tRNA + 128 EF-Tu.GTP.phe1-tRNA + 32 EF-Tu.GTP.pro1-tRNA + 24 EF-Tu.GTP.pro2-tRNA + 16 EF-Tu.GTP.proL-tRNA + 24 EF-Tu.GTP.proM-tRNA + 48 EF-Tu.GTP.ser1-tRNA + 24 EF-Tu.GTP.ser3-tRNA + 16 EF-Tu.GTP.serT-tRNA + 56 EF-Tu.GTP.serV-tRNA + 64 EF-Tu.GTP.thr1-tRNA + 32 EF-Tu.GTP.thr2-tRNA + 8 EF-Tu.GTP.thr3-tRNA + 16 EF-Tu.GTP.thrU-tRNA + 88 EF-Tu.GTP.trpT-tRNA + 96 EF-Tu.GTP.tyr1-tRNA + 56 EF-Tu.GTP.val1-tRNA + 64 EF-Tu.GTP.val2-tRNA + 64 EF-Tu.GTP.val3-tRNA + 11560 mg2 + rib_ini_b3886_8 -> rib_70_elo1_b3886_8_cplx

3991. tl_elo_b3886_8_rib2
   2304 H2O + rib_70_elo1_b3886_8_cplx -> 2304 EF-G.GDP + 2304 EF-Tu.GDP + 160 ala1_tRNA + 88 ala2_tRNA + 96 arg1_tRNA + 8 argW_tRNA + 8 argX_tRNA + 72 asn1_tRNA + 88 asp1_tRNA + 16 cysT_tRNA + 8 fmet_tRNA + 32 gln1_tRNA + 32 gln2_tRNA + 72 glu1_tRNA + 48 gly1_tRNA + 8 glyT_tRNA + 40 glyU_tRNA + 4608 H+ + 16 hisR_tRNA + 192 ile1_tRNA + 112 leu1_tRNA + 72 leu2_tRNA + 96 leuU_tRNA + 40 leuW_tRNA + 32 leuZ_tRNA + 80 lys1_tRNA + 48 met1_tRNA + 11560 mg2 + 128 phe1_tRNA + 4608 Phosphate + 32 pro1_tRNA + 24 pro2_tRNA + 16 proL_tRNA + 16 proM_tRNA + rib_70_elo2_b3886_8_cplx + 48 ser1_tRNA + 24 ser3_tRNA + 16 serT_tRNA + 56 serV_tRNA + 64 thr1_tRNA + 32 thr2_tRNA + 8 thr3_tRNA + 16 thrU_tRNA + 88 trpT_tRNA + 96 tyr1_tRNA + 56 val1_tRNA + 64 val2_tRNA + 64 val3_tRNA

3992. tl_elo_b3887_1_rib1
   144 EF-G.GTP + 10 EF-Tu.GTP.ala1-tRNA + 3 EF-Tu.GTP.ala2-tRNA + 10 EF-Tu.GTP.arg1-tRNA + EF-Tu.GTP.argX-tRNA + 5 EF-Tu.GTP.asn1-tRNA + 9 EF-Tu.GTP.asp1-tRNA + 2 EF-Tu.GTP.cysT-tRNA + 6 EF-Tu.GTP.gln1-tRNA + 4 EF-Tu.GTP.gln2-tRNA + 11 EF-Tu.GTP.glu1-tRNA + 9 EF-Tu.GTP.gly1-tRNA + 3 EF-Tu.GTP.glyT-tRNA + EF-Tu.GTP.glyU-tRNA + 4 EF-Tu.GTP.ile1-tRNA + 3 EF-Tu.GTP.leu1-tRNA + 3 EF-Tu.GTP.leu2-tRNA + 4 EF-Tu.GTP.leuU-tRNA + 3 EF-Tu.GTP.leuZ-tRNA + 4 EF-Tu.GTP.lys1-tRNA + 4 EF-Tu.GTP.met1-tRNA + 6 EF-Tu.GTP.phe1-tRNA + EF-Tu.GTP.pro1-tRNA + EF-Tu.GTP.proL-tRNA + EF-Tu.GTP.proM-tRNA + 2 EF-Tu.GTP.ser1-tRNA + EF-Tu.GTP.ser3-tRNA + EF-Tu.GTP.serT-tRNA + 4 EF-Tu.GTP.serV-tRNA + 4 EF-Tu.GTP.thr1-tRNA + 2 EF-Tu.GTP.thr3-tRNA + 2 EF-Tu.GTP.thrU-tRNA + EF-Tu.GTP.trpT-tRNA + 3 EF-Tu.GTP.tyr1-tRNA + 11 EF-Tu.GTP.val1-tRNA + 4 EF-Tu.GTP.val2-tRNA + EF-Tu.GTP.val3-tRNA + 720 mg2 + rib_ini_b3887_1 -> rib_70_elo1_b3887_1_cplx

3993. tl_elo_b3887_1_rib2
   143 H2O + rib_70_elo1_b3887_1_cplx -> 143 EF-G.GDP + 143 EF-Tu.GDP + 10 ala1_tRNA + 3 ala2_tRNA + 10 arg1_tRNA + argX_tRNA + 5 asn1_tRNA + 9 asp1_tRNA + 2 cysT_tRNA + fmet_tRNA + 6 gln1_tRNA + 4 gln2_tRNA + 11 glu1_tRNA + 9 gly1_tRNA + 3 glyT_tRNA + glyU_tRNA + 286 H+ + 4 ile1_tRNA + 3 leu1_tRNA + 3 leu2_tRNA + 4 leuU_tRNA + 3 leuZ_tRNA + 4 lys1_tRNA + 4 met1_tRNA + 720 mg2 + 6 phe1_tRNA + 286 Phosphate + pro1_tRNA + proL_tRNA + proM_tRNA + rib_70_elo2_b3887_1_cplx + 2 ser1_tRNA + ser3_tRNA + serT_tRNA + 4 serV_tRNA + 4 thr1_tRNA + 2 thr3_tRNA + 2 thrU_tRNA + trpT_tRNA + 3 tyr1_tRNA + 10 val1_tRNA + 4 val2_tRNA + val3_tRNA

3994. tl_elo_b3887_4_rib1
   576 EF-G.GTP + 40 EF-Tu.GTP.ala1-tRNA + 12 EF-Tu.GTP.ala2-tRNA + 40 EF-Tu.GTP.arg1-tRNA + 4 EF-Tu.GTP.argX-tRNA + 20 EF-Tu.GTP.asn1-tRNA + 36 EF-Tu.GTP.asp1-tRNA + 8 EF-Tu.GTP.cysT-tRNA + 24 EF-Tu.GTP.gln1-tRNA + 16 EF-Tu.GTP.gln2-tRNA + 44 EF-Tu.GTP.glu1-tRNA + 36 EF-Tu.GTP.gly1-tRNA + 12 EF-Tu.GTP.glyT-tRNA + 4 EF-Tu.GTP.glyU-tRNA + 16 EF-Tu.GTP.ile1-tRNA + 12 EF-Tu.GTP.leu1-tRNA + 12 EF-Tu.GTP.leu2-tRNA + 16 EF-Tu.GTP.leuU-tRNA + 12 EF-Tu.GTP.leuZ-tRNA + 16 EF-Tu.GTP.lys1-tRNA + 16 EF-Tu.GTP.met1-tRNA + 24 EF-Tu.GTP.phe1-tRNA + 4 EF-Tu.GTP.pro1-tRNA + 4 EF-Tu.GTP.proL-tRNA + 4 EF-Tu.GTP.proM-tRNA + 8 EF-Tu.GTP.ser1-tRNA + 4 EF-Tu.GTP.ser3-tRNA + 4 EF-Tu.GTP.serT-tRNA + 16 EF-Tu.GTP.serV-tRNA + 16 EF-Tu.GTP.thr1-tRNA + 8 EF-Tu.GTP.thr3-tRNA + 8 EF-Tu.GTP.thrU-tRNA + 4 EF-Tu.GTP.trpT-tRNA + 12 EF-Tu.GTP.tyr1-tRNA + 44 EF-Tu.GTP.val1-tRNA + 16 EF-Tu.GTP.val2-tRNA + 4 EF-Tu.GTP.val3-tRNA + 2880 mg2 + rib_ini_b3887_4 -> rib_70_elo1_b3887_4_cplx

3995. tl_elo_b3887_4_rib2
   572 H2O + rib_70_elo1_b3887_4_cplx -> 572 EF-G.GDP + 572 EF-Tu.GDP + 40 ala1_tRNA + 12 ala2_tRNA + 40 arg1_tRNA + 4 argX_tRNA + 20 asn1_tRNA + 36 asp1_tRNA + 8 cysT_tRNA + 4 fmet_tRNA + 24 gln1_tRNA + 16 gln2_tRNA + 44 glu1_tRNA + 36 gly1_tRNA + 12 glyT_tRNA + 4 glyU_tRNA + 1144 H+ + 16 ile1_tRNA + 12 leu1_tRNA + 12 leu2_tRNA + 16 leuU_tRNA + 12 leuZ_tRNA + 16 lys1_tRNA + 16 met1_tRNA + 2880 mg2 + 24 phe1_tRNA + 1144 Phosphate + 4 pro1_tRNA + 4 proL_tRNA + 4 proM_tRNA + rib_70_elo2_b3887_4_cplx + 8 ser1_tRNA + 4 ser3_tRNA + 4 serT_tRNA + 16 serV_tRNA + 16 thr1_tRNA + 8 thr3_tRNA + 8 thrU_tRNA + 4 trpT_tRNA + 12 tyr1_tRNA + 40 val1_tRNA + 16 val2_tRNA + 4 val3_tRNA

3996. tl_elo_b3887_8_rib1
   1152 EF-G.GTP + 80 EF-Tu.GTP.ala1-tRNA + 24 EF-Tu.GTP.ala2-tRNA + 80 EF-Tu.GTP.arg1-tRNA + 8 EF-Tu.GTP.argX-tRNA + 40 EF-Tu.GTP.asn1-tRNA + 72 EF-Tu.GTP.asp1-tRNA + 16 EF-Tu.GTP.cysT-tRNA + 48 EF-Tu.GTP.gln1-tRNA + 32 EF-Tu.GTP.gln2-tRNA + 88 EF-Tu.GTP.glu1-tRNA + 72 EF-Tu.GTP.gly1-tRNA + 24 EF-Tu.GTP.glyT-tRNA + 8 EF-Tu.GTP.glyU-tRNA + 32 EF-Tu.GTP.ile1-tRNA + 24 EF-Tu.GTP.leu1-tRNA + 24 EF-Tu.GTP.leu2-tRNA + 32 EF-Tu.GTP.leuU-tRNA + 24 EF-Tu.GTP.leuZ-tRNA + 32 EF-Tu.GTP.lys1-tRNA + 32 EF-Tu.GTP.met1-tRNA + 48 EF-Tu.GTP.phe1-tRNA + 8 EF-Tu.GTP.pro1-tRNA + 8 EF-Tu.GTP.proL-tRNA + 8 EF-Tu.GTP.proM-tRNA + 16 EF-Tu.GTP.ser1-tRNA + 8 EF-Tu.GTP.ser3-tRNA + 8 EF-Tu.GTP.serT-tRNA + 32 EF-Tu.GTP.serV-tRNA + 32 EF-Tu.GTP.thr1-tRNA + 16 EF-Tu.GTP.thr3-tRNA + 16 EF-Tu.GTP.thrU-tRNA + 8 EF-Tu.GTP.trpT-tRNA + 24 EF-Tu.GTP.tyr1-tRNA + 88 EF-Tu.GTP.val1-tRNA + 32 EF-Tu.GTP.val2-tRNA + 8 EF-Tu.GTP.val3-tRNA + 5760 mg2 + rib_ini_b3887_8 -> rib_70_elo1_b3887_8_cplx

3997. tl_elo_b3887_8_rib2
   1144 H2O + rib_70_elo1_b3887_8_cplx -> 1144 EF-G.GDP + 1144 EF-Tu.GDP + 80 ala1_tRNA + 24 ala2_tRNA + 80 arg1_tRNA + 8 argX_tRNA + 40 asn1_tRNA + 72 asp1_tRNA + 16 cysT_tRNA + 8 fmet_tRNA + 48 gln1_tRNA + 32 gln2_tRNA + 88 glu1_tRNA + 72 gly1_tRNA + 24 glyT_tRNA + 8 glyU_tRNA + 2288 H+ + 32 ile1_tRNA + 24 leu1_tRNA + 24 leu2_tRNA + 32 leuU_tRNA + 24 leuZ_tRNA + 32 lys1_tRNA + 32 met1_tRNA + 5760 mg2 + 48 phe1_tRNA + 2288 Phosphate + 8 pro1_tRNA + 8 proL_tRNA + 8 proM_tRNA + rib_70_elo2_b3887_8_cplx + 16 ser1_tRNA + 8 ser3_tRNA + 8 serT_tRNA + 32 serV_tRNA + 32 thr1_tRNA + 16 thr3_tRNA + 16 thrU_tRNA + 8 trpT_tRNA + 24 tyr1_tRNA + 80 val1_tRNA + 32 val2_tRNA + 8 val3_tRNA

3998. tl_elo_b3888_19_rib1
   6232 EF-G.GTP + 361 EF-Tu.GTP.ala1-tRNA + 152 EF-Tu.GTP.ala2-tRNA + 342 EF-Tu.GTP.arg1-tRNA + 19 EF-Tu.GTP.argU-tRNA + 57 EF-Tu.GTP.argX-tRNA + 133 EF-Tu.GTP.asn1-tRNA + 285 EF-Tu.GTP.asp1-tRNA + 38 EF-Tu.GTP.cysT-tRNA + 247 EF-Tu.GTP.gln1-tRNA + 95 EF-Tu.GTP.gln2-tRNA + 513 EF-Tu.GTP.glu1-tRNA + 342 EF-Tu.GTP.gly1-tRNA + 76 EF-Tu.GTP.glyT-tRNA + 114 EF-Tu.GTP.glyU-tRNA + 247 EF-Tu.GTP.hisR-tRNA + 323 EF-Tu.GTP.ile1-tRNA + 285 EF-Tu.GTP.leu1-tRNA + 57 EF-Tu.GTP.leu2-tRNA + 171 EF-Tu.GTP.leuU-tRNA + 76 EF-Tu.GTP.leuZ-tRNA + 228 EF-Tu.GTP.lys1-tRNA + 228 EF-Tu.GTP.met1-tRNA + 228 EF-Tu.GTP.phe1-tRNA + 114 EF-Tu.GTP.pro1-tRNA + 19 EF-Tu.GTP.pro2-tRNA + 76 EF-Tu.GTP.proL-tRNA + 114 EF-Tu.GTP.proM-tRNA + 19 EF-Tu.GTP.ser1-tRNA + 38 EF-Tu.GTP.ser3-tRNA + 38 EF-Tu.GTP.serT-tRNA + 152 EF-Tu.GTP.serV-tRNA + 152 EF-Tu.GTP.thr1-tRNA + 57 EF-Tu.GTP.thr2-tRNA + 152 EF-Tu.GTP.thr3-tRNA + 38 EF-Tu.GTP.thrU-tRNA + 114 EF-Tu.GTP.trpT-tRNA + 171 EF-Tu.GTP.tyr1-tRNA + 190 EF-Tu.GTP.val1-tRNA + 76 EF-Tu.GTP.val2-tRNA + 95 EF-Tu.GTP.val3-tRNA + 31160 mg2 + rib_ini_b3888_19 -> rib_70_elo1_b3888_19_cplx

3999. tl_elo_b3888_19_rib2
   6213 H2O + rib_70_elo1_b3888_19_cplx -> 6213 EF-G.GDP + 6213 EF-Tu.GDP + 361 ala1_tRNA + 152 ala2_tRNA + 342 arg1_tRNA + 19 argU_tRNA + 57 argX_tRNA + 133 asn1_tRNA + 285 asp1_tRNA + 38 cysT_tRNA + 19 fmet_tRNA + 247 gln1_tRNA + 95 gln2_tRNA + 494 glu1_tRNA + 342 gly1_tRNA + 76 glyT_tRNA + 114 glyU_tRNA + 12426 H+ + 247 hisR_tRNA + 323 ile1_tRNA + 285 leu1_tRNA + 57 leu2_tRNA + 171 leuU_tRNA + 76 leuZ_tRNA + 228 lys1_tRNA + 228 met1_tRNA + 31160 mg2 + 228 phe1_tRNA + 12426 Phosphate + 114 pro1_tRNA + 19 pro2_tRNA + 76 proL_tRNA + 114 proM_tRNA + rib_70_elo2_b3888_19_cplx + 19 ser1_tRNA + 38 ser3_tRNA + 38 serT_tRNA + 152 serV_tRNA + 152 thr1_tRNA + 57 thr2_tRNA + 152 thr3_tRNA + 38 thrU_tRNA + 114 trpT_tRNA + 171 tyr1_tRNA + 190 val1_tRNA + 76 val2_tRNA + 95 val3_tRNA

4000. tl_elo_b3888_1_rib1
   328 EF-G.GTP + 19 EF-Tu.GTP.ala1-tRNA + 8 EF-Tu.GTP.ala2-tRNA + 18 EF-Tu.GTP.arg1-tRNA + EF-Tu.GTP.argU-tRNA + 3 EF-Tu.GTP.argX-tRNA + 7 EF-Tu.GTP.asn1-tRNA + 15 EF-Tu.GTP.asp1-tRNA + 2 EF-Tu.GTP.cysT-tRNA + 13 EF-Tu.GTP.gln1-tRNA + 5 EF-Tu.GTP.gln2-tRNA + 27 EF-Tu.GTP.glu1-tRNA + 18 EF-Tu.GTP.gly1-tRNA + 4 EF-Tu.GTP.glyT-tRNA + 6 EF-Tu.GTP.glyU-tRNA + 13 EF-Tu.GTP.hisR-tRNA + 17 EF-Tu.GTP.ile1-tRNA + 15 EF-Tu.GTP.leu1-tRNA + 3 EF-Tu.GTP.leu2-tRNA + 9 EF-Tu.GTP.leuU-tRNA + 4 EF-Tu.GTP.leuZ-tRNA + 12 EF-Tu.GTP.lys1-tRNA + 12 EF-Tu.GTP.met1-tRNA + 12 EF-Tu.GTP.phe1-tRNA + 6 EF-Tu.GTP.pro1-tRNA + EF-Tu.GTP.pro2-tRNA + 4 EF-Tu.GTP.proL-tRNA + 6 EF-Tu.GTP.proM-tRNA + EF-Tu.GTP.ser1-tRNA + 2 EF-Tu.GTP.ser3-tRNA + 2 EF-Tu.GTP.serT-tRNA + 8 EF-Tu.GTP.serV-tRNA + 8 EF-Tu.GTP.thr1-tRNA + 3 EF-Tu.GTP.thr2-tRNA + 8 EF-Tu.GTP.thr3-tRNA + 2 EF-Tu.GTP.thrU-tRNA + 6 EF-Tu.GTP.trpT-tRNA + 9 EF-Tu.GTP.tyr1-tRNA + 10 EF-Tu.GTP.val1-tRNA + 4 EF-Tu.GTP.val2-tRNA + 5 EF-Tu.GTP.val3-tRNA + 1640 mg2 + rib_ini_b3888_1 -> rib_70_elo1_b3888_1_cplx

4001. tl_elo_b3888_1_rib2
   327 H2O + rib_70_elo1_b3888_1_cplx -> 327 EF-G.GDP + 327 EF-Tu.GDP + 19 ala1_tRNA + 8 ala2_tRNA + 18 arg1_tRNA + argU_tRNA + 3 argX_tRNA + 7 asn1_tRNA + 15 asp1_tRNA + 2 cysT_tRNA + fmet_tRNA + 13 gln1_tRNA + 5 gln2_tRNA + 26 glu1_tRNA + 18 gly1_tRNA + 4 glyT_tRNA + 6 glyU_tRNA + 654 H+ + 13 hisR_tRNA + 17 ile1_tRNA + 15 leu1_tRNA + 3 leu2_tRNA + 9 leuU_tRNA + 4 leuZ_tRNA + 12 lys1_tRNA + 12 met1_tRNA + 1640 mg2 + 12 phe1_tRNA + 654 Phosphate + 6 pro1_tRNA + pro2_tRNA + 4 proL_tRNA + 6 proM_tRNA + rib_70_elo2_b3888_1_cplx + ser1_tRNA + 2 ser3_tRNA + 2 serT_tRNA + 8 serV_tRNA + 8 thr1_tRNA + 3 thr2_tRNA + 8 thr3_tRNA + 2 thrU_tRNA + 6 trpT_tRNA + 9 tyr1_tRNA + 10 val1_tRNA + 4 val2_tRNA + 5 val3_tRNA

4002. tl_elo_b3888_9_rib1
   2952 EF-G.GTP + 171 EF-Tu.GTP.ala1-tRNA + 72 EF-Tu.GTP.ala2-tRNA + 162 EF-Tu.GTP.arg1-tRNA + 9 EF-Tu.GTP.argU-tRNA + 27 EF-Tu.GTP.argX-tRNA + 63 EF-Tu.GTP.asn1-tRNA + 135 EF-Tu.GTP.asp1-tRNA + 18 EF-Tu.GTP.cysT-tRNA + 117 EF-Tu.GTP.gln1-tRNA + 45 EF-Tu.GTP.gln2-tRNA + 243 EF-Tu.GTP.glu1-tRNA + 162 EF-Tu.GTP.gly1-tRNA + 36 EF-Tu.GTP.glyT-tRNA + 54 EF-Tu.GTP.glyU-tRNA + 117 EF-Tu.GTP.hisR-tRNA + 153 EF-Tu.GTP.ile1-tRNA + 135 EF-Tu.GTP.leu1-tRNA + 27 EF-Tu.GTP.leu2-tRNA + 81 EF-Tu.GTP.leuU-tRNA + 36 EF-Tu.GTP.leuZ-tRNA + 108 EF-Tu.GTP.lys1-tRNA + 108 EF-Tu.GTP.met1-tRNA + 108 EF-Tu.GTP.phe1-tRNA + 54 EF-Tu.GTP.pro1-tRNA + 9 EF-Tu.GTP.pro2-tRNA + 36 EF-Tu.GTP.proL-tRNA + 54 EF-Tu.GTP.proM-tRNA + 9 EF-Tu.GTP.ser1-tRNA + 18 EF-Tu.GTP.ser3-tRNA + 18 EF-Tu.GTP.serT-tRNA + 72 EF-Tu.GTP.serV-tRNA + 72 EF-Tu.GTP.thr1-tRNA + 27 EF-Tu.GTP.thr2-tRNA + 72 EF-Tu.GTP.thr3-tRNA + 18 EF-Tu.GTP.thrU-tRNA + 54 EF-Tu.GTP.trpT-tRNA + 81 EF-Tu.GTP.tyr1-tRNA + 90 EF-Tu.GTP.val1-tRNA + 36 EF-Tu.GTP.val2-tRNA + 45 EF-Tu.GTP.val3-tRNA + 14760 mg2 + rib_ini_b3888_9 -> rib_70_elo1_b3888_9_cplx

4003. tl_elo_b3888_9_rib2
   2943 H2O + rib_70_elo1_b3888_9_cplx -> 2943 EF-G.GDP + 2943 EF-Tu.GDP + 171 ala1_tRNA + 72 ala2_tRNA + 162 arg1_tRNA + 9 argU_tRNA + 27 argX_tRNA + 63 asn1_tRNA + 135 asp1_tRNA + 18 cysT_tRNA + 9 fmet_tRNA + 117 gln1_tRNA + 45 gln2_tRNA + 234 glu1_tRNA + 162 gly1_tRNA + 36 glyT_tRNA + 54 glyU_tRNA + 5886 H+ + 117 hisR_tRNA + 153 ile1_tRNA + 135 leu1_tRNA + 27 leu2_tRNA + 81 leuU_tRNA + 36 leuZ_tRNA + 108 lys1_tRNA + 108 met1_tRNA + 14760 mg2 + 108 phe1_tRNA + 5886 Phosphate + 54 pro1_tRNA + 9 pro2_tRNA + 36 proL_tRNA + 54 proM_tRNA + rib_70_elo2_b3888_9_cplx + 9 ser1_tRNA + 18 ser3_tRNA + 18 serT_tRNA + 72 serV_tRNA + 72 thr1_tRNA + 27 thr2_tRNA + 72 thr3_tRNA + 18 thrU_tRNA + 54 trpT_tRNA + 81 tyr1_tRNA + 90 val1_tRNA + 36 val2_tRNA + 45 val3_tRNA

4004. tl_elo_b3936_1_rib1
   69 EF-G.GTP + 2 EF-Tu.GTP.ala1-tRNA + 5 EF-Tu.GTP.arg1-tRNA + 4 EF-Tu.GTP.asn1-tRNA + 5 EF-Tu.GTP.asp1-tRNA + 4 EF-Tu.GTP.cysT-tRNA + EF-Tu.GTP.gln1-tRNA + 2 EF-Tu.GTP.glu1-tRNA + 6 EF-Tu.GTP.gly1-tRNA + 3 EF-Tu.GTP.hisR-tRNA + 4 EF-Tu.GTP.ile1-tRNA + EF-Tu.GTP.leu1-tRNA + EF-Tu.GTP.leuU-tRNA + 8 EF-Tu.GTP.lys1-tRNA + EF-Tu.GTP.met1-tRNA + 4 EF-Tu.GTP.phe1-tRNA + 3 EF-Tu.GTP.pro1-tRNA + EF-Tu.GTP.ser1-tRNA + EF-Tu.GTP.ser2-tRNA + 3 EF-Tu.GTP.serV-tRNA + 2 EF-Tu.GTP.thr1-tRNA + 2 EF-Tu.GTP.thr2-tRNA + EF-Tu.GTP.tyr1-tRNA + 2 EF-Tu.GTP.val1-tRNA + 3 EF-Tu.GTP.val3-tRNA + 345 mg2 + rib_ini_b3936_1 -> rib_70_elo1_b3936_1_cplx

4005. tl_elo_b3936_1_rib2
   68 H2O + rib_70_elo1_b3936_1_cplx -> 68 EF-G.GDP + 68 EF-Tu.GDP + 2 ala1_tRNA + 5 arg1_tRNA + 4 asn1_tRNA + 5 asp1_tRNA + 4 cysT_tRNA + fmet_tRNA + gln1_tRNA + 2 glu1_tRNA + 6 gly1_tRNA + 136 H+ + 3 hisR_tRNA + 4 ile1_tRNA + leu1_tRNA + leuU_tRNA + 7 lys1_tRNA + met1_tRNA + 345 mg2 + 4 phe1_tRNA + 136 Phosphate + 3 pro1_tRNA + rib_70_elo2_b3936_1_cplx + ser1_tRNA + ser2_tRNA + 3 serV_tRNA + 2 thr1_tRNA + 2 thr2_tRNA + tyr1_tRNA + 2 val1_tRNA + 3 val3_tRNA

4006. tl_elo_b3936_2_rib1
   138 EF-G.GTP + 4 EF-Tu.GTP.ala1-tRNA + 10 EF-Tu.GTP.arg1-tRNA + 8 EF-Tu.GTP.asn1-tRNA + 10 EF-Tu.GTP.asp1-tRNA + 8 EF-Tu.GTP.cysT-tRNA + 2 EF-Tu.GTP.gln1-tRNA + 4 EF-Tu.GTP.glu1-tRNA + 12 EF-Tu.GTP.gly1-tRNA + 6 EF-Tu.GTP.hisR-tRNA + 8 EF-Tu.GTP.ile1-tRNA + 2 EF-Tu.GTP.leu1-tRNA + 2 EF-Tu.GTP.leuU-tRNA + 16 EF-Tu.GTP.lys1-tRNA + 2 EF-Tu.GTP.met1-tRNA + 8 EF-Tu.GTP.phe1-tRNA + 6 EF-Tu.GTP.pro1-tRNA + 2 EF-Tu.GTP.ser1-tRNA + 2 EF-Tu.GTP.ser2-tRNA + 6 EF-Tu.GTP.serV-tRNA + 4 EF-Tu.GTP.thr1-tRNA + 4 EF-Tu.GTP.thr2-tRNA + 2 EF-Tu.GTP.tyr1-tRNA + 4 EF-Tu.GTP.val1-tRNA + 6 EF-Tu.GTP.val3-tRNA + 690 mg2 + rib_ini_b3936_2 -> rib_70_elo1_b3936_2_cplx

4007. tl_elo_b3936_2_rib2
   136 H2O + rib_70_elo1_b3936_2_cplx -> 136 EF-G.GDP + 136 EF-Tu.GDP + 4 ala1_tRNA + 10 arg1_tRNA + 8 asn1_tRNA + 10 asp1_tRNA + 8 cysT_tRNA + 2 fmet_tRNA + 2 gln1_tRNA + 4 glu1_tRNA + 12 gly1_tRNA + 272 H+ + 6 hisR_tRNA + 8 ile1_tRNA + 2 leu1_tRNA + 2 leuU_tRNA + 14 lys1_tRNA + 2 met1_tRNA + 690 mg2 + 8 phe1_tRNA + 272 Phosphate + 6 pro1_tRNA + rib_70_elo2_b3936_2_cplx + 2 ser1_tRNA + 2 ser2_tRNA + 6 serV_tRNA + 4 thr1_tRNA + 4 thr2_tRNA + 2 tyr1_tRNA + 4 val1_tRNA + 6 val3_tRNA

4008. tl_elo_b3936_4_rib1
   276 EF-G.GTP + 8 EF-Tu.GTP.ala1-tRNA + 20 EF-Tu.GTP.arg1-tRNA + 16 EF-Tu.GTP.asn1-tRNA + 20 EF-Tu.GTP.asp1-tRNA + 16 EF-Tu.GTP.cysT-tRNA + 4 EF-Tu.GTP.gln1-tRNA + 8 EF-Tu.GTP.glu1-tRNA + 24 EF-Tu.GTP.gly1-tRNA + 12 EF-Tu.GTP.hisR-tRNA + 16 EF-Tu.GTP.ile1-tRNA + 4 EF-Tu.GTP.leu1-tRNA + 4 EF-Tu.GTP.leuU-tRNA + 32 EF-Tu.GTP.lys1-tRNA + 4 EF-Tu.GTP.met1-tRNA + 16 EF-Tu.GTP.phe1-tRNA + 12 EF-Tu.GTP.pro1-tRNA + 4 EF-Tu.GTP.ser1-tRNA + 4 EF-Tu.GTP.ser2-tRNA + 12 EF-Tu.GTP.serV-tRNA + 8 EF-Tu.GTP.thr1-tRNA + 8 EF-Tu.GTP.thr2-tRNA + 4 EF-Tu.GTP.tyr1-tRNA + 8 EF-Tu.GTP.val1-tRNA + 12 EF-Tu.GTP.val3-tRNA + 1380 mg2 + rib_ini_b3936_4 -> rib_70_elo1_b3936_4_cplx

4009. tl_elo_b3936_4_rib2
   272 H2O + rib_70_elo1_b3936_4_cplx -> 272 EF-G.GDP + 272 EF-Tu.GDP + 8 ala1_tRNA + 20 arg1_tRNA + 16 asn1_tRNA + 20 asp1_tRNA + 16 cysT_tRNA + 4 fmet_tRNA + 4 gln1_tRNA + 8 glu1_tRNA + 24 gly1_tRNA + 544 H+ + 12 hisR_tRNA + 16 ile1_tRNA + 4 leu1_tRNA + 4 leuU_tRNA + 28 lys1_tRNA + 4 met1_tRNA + 1380 mg2 + 16 phe1_tRNA + 544 Phosphate + 12 pro1_tRNA + rib_70_elo2_b3936_4_cplx + 4 ser1_tRNA + 4 ser2_tRNA + 12 serV_tRNA + 8 thr1_tRNA + 8 thr2_tRNA + 4 tyr1_tRNA + 8 val1_tRNA + 12 val3_tRNA